AGORA2 Helicobacter pylori UM037: Folate metabolism
Organism: Helicobacter pylori UM037
26 reactions and 21 genes.
Reactions are grouped by the subsystem they have in other AGORA2 strains.

1. 4-amino-4-deoxychorismate synthase (ADCS), EC 2.6.1.85
   chorismate + L-glutamine => 4-amino-4-deoxychorismate + L-glutamate  (cytoplasm)
   Genes: 1321939.6.412_21.peg or 1321939.6.635_22.peg
   MetaNetX MNXR30623

2. 4-aminobenzoate synthase (ADCL), EC 4.1.3.38
   4-amino-4-deoxychorismate => 4-Aminobenzoate + proton + Pyruvate  (cytoplasm)
   Genes: 1321939.6.635_22.peg
   MetaNetX MNXR467

3. dihydropteroate synthase (DHPS), EC 2.5.1.15
   2-Amino-4-hydroxy-6-hydroxymethyl-7,8-dihydropteridine + 4-Aminobenzoate => Dihydropteroate + Water  (cytoplasm)
   Genes: N198_RS12875 or WP_015643816.1 or WP_015644535.1
   MetaNetX MNXR1587

4. dihydrofolate synthase (DHFS), EC 6.3.2.12
   ATP + Dihydropteroate + L-glutamate => ADP + 7,8-Dihydrofolate + proton + hydrogenphosphate  (cytoplasm)
   Genes: 1321939.6.89_11_19.peg
   MetaNetX MNXR32670

5. dihydrofolate reductase (DHFOR2), EC 1.5.1.3
   7,8-Dihydrofolate + Nicotinamide adenine dinucleotide phosphate <=> Folate + Nicotinamide adenine dinucleotide phosphate - reduced  (cytoplasm)
   Genes: N198_RS12875
   MetaNetX MNXR2269

6. Dihydrofolate Reductase (DHFR), EC 1.5.1.3
   7,8-Dihydrofolate + proton + Nicotinamide adenine dinucleotide phosphate - reduced <=> Nicotinamide adenine dinucleotide phosphate + 5,6,7,8-Tetrahydrofolate  (cytoplasm)
   Genes: 1321939.6.472_13.peg
   Rhea 15012; KEGG R00939; MetaNetX MNXR97401

7. 5-Formyltetrahydrofolate:L-glutamate N-formiminotransferase (5MTHFGLUNFT)
   5-formyltetrahydrofolate(2-) + L-glutamate <=> proton + N-Formyl-L-glutamate + 5,6,7,8-Tetrahydrofolate  (cytoplasm)
   Genes: N198_RS17305 or WP_015643881.1

8. TetrahydrofolateL-glutamate gamma-ligase (ADP-forming) (FPGS_tm), EC 6.3.2.17
   ATP + L-glutamate + 5,6,7,8-Tetrahydrofolate => ADP + proton + hydrogenphosphate + Tetrahydrofolyl-[Glu](2)  (cytoplasm)
   Genes: 1321939.6.89_11_19.peg
   MetaNetX MNXR82872

9. Glutamate formiminotransferase (EC 2.1.2.5) @ Glutamate formyltransferase (GLUFORT)
   5-Formiminotetrahydrofolate + L-glutamate <=> N-Formimidoyl-L-glutamate + proton + 5,6,7,8-Tetrahydrofolate  (cytoplasm)
   Genes: N198_RS17305 or WP_015643881.1
   MetaNetX MNXR32839

10. Glycine Cleavage System (GLYCL), EC 2.1.2.10
   Glycine + Nicotinamide adenine dinucleotide + 5,6,7,8-Tetrahydrofolate => Carbon dioxide + 5,10-Methylenetetrahydrofolate + Nicotinamide adenine dinucleotide - reduced + Ammonium  (cytoplasm)
   Genes: WP_015644482.1
   MetaNetX MNXR83036

11. methylenetetrahydrofolate reductase NADPH2 (METFR), EC 1.5.1.20
   5-Methyltetrahydrofolate + Nicotinamide adenine dinucleotide phosphate <=> 2 proton + 5,10-Methylenetetrahydrofolate + Nicotinamide adenine dinucleotide phosphate - reduced  (cytoplasm)
   MetaNetX MNXR3645

12. Methylenetetrahydrofolate Dehydrogenase (NADP) (MTHFD), EC 1.5.1.5
   5,10-Methylenetetrahydrofolate + Nicotinamide adenine dinucleotide phosphate <=> 5,10-Methenyltetrahydrofolate + Nicotinamide adenine dinucleotide phosphate - reduced  (cytoplasm)
   Genes: N198_RS17870 and N198_RS17870
   Rhea 22815; KEGG R01220; MetaNetX MNXR101749

13. Methenyltetrahydrofolate Cyclohydrolase (MTHFC), EC 3.5.4.9
   Water + 5,10-Methenyltetrahydrofolate <=> 10-Formyltetrahydrofolate + proton  (cytoplasm)
   Genes: N198_RS17870 and N198_RS17870
   Rhea 23703; KEGG R01655; MetaNetX MNXR101748

14. Folylpolyglutamate Synthetase (10Fthf) (FPGS7), EC 6.3.2.17
   10-Formyltetrahydrofolate + ATP + 4 L-glutamate => 10-formyltetrahydrofolate-[Glu](5) + ADP + 3 Water + proton + hydrogenphosphate  (cytoplasm)
   Genes: N198_RS15895 and N198_RS15895
   MetaNetX MNXR81305

15. formyltetrahydrofolate deformylase (FTHFD), EC 3.5.1.10
   10-Formyltetrahydrofolate + Water => Formate + proton + 5,6,7,8-Tetrahydrofolate  (cytoplasm)
   Genes: N198_RS14135 or WP_015643669.1
   MetaNetX MNXR2317

16. dihydropteroate synthase (FOLD3), EC 2.5.1.15
   2-Amino-4-hydroxy-6-hydroxymethyl-7,8-dihydropteridine diphosphate + 4-Aminobenzoate => Dihydropteroate + Diphosphate  (cytoplasm)
   Genes: 1321939.6.472_13.peg
   MetaNetX MNXR69004

17. Meso-diaminopimelate D-dehydrogenase (DAPMDH), EC 1.4.1.16
   meso-2,6-Diaminoheptanedioate + Water + Nicotinamide adenine dinucleotide phosphate <=> proton + L-2-Amino-6-oxopimelate + Nicotinamide adenine dinucleotide phosphate - reduced + Ammonium  (cytoplasm)
   Genes: 1321939.6.632.peg
   MetaNetX MNXR93769

18. Dihydroneopterin triphosphate pyrophosphatase (DNTPPA), EC 3.6.1.-
   7,8-dihydroneopterin 3-triphosphate(4-) + Water => Dihydroneopterin monophosphate + proton + Diphosphate  (cytoplasm)
   MetaNetX MNXR1717

19. Dihydroneopterin monophosphate dephosphorylase (DNMPPA), EC 3.6.1.-
   Dihydroneopterin monophosphate + Water => Dihydroneopterin + hydrogenphosphate  (cytoplasm)
   MetaNetX MNXR1716

20. dihydroneopterin aldolase (DHNPA), EC 4.1.2.25
   Dihydroneopterin => 2-Amino-4-hydroxy-6-hydroxymethyl-7,8-dihydropteridine + glycolaldehyde  (cytoplasm)
   Genes: 1321939.6.1013_7.peg or 1321939.6.218_7.peg
   MetaNetX MNXR1567

21. 2-amino-4-hydroxy-6-hydroxymethyldihydropteridine diphosphokinase (HPPK), EC 2.7.6.3
   2-Amino-4-hydroxy-6-hydroxymethyl-7,8-dihydropteridine + ATP => 2-Amino-4-hydroxy-6-hydroxymethyl-7,8-dihydropteridine diphosphate + AMP + proton  (cytoplasm)
   Genes: 1321939.6.754.peg
   MetaNetX MNXR55638

22. 5-Formethyltetrahydrofolate Cyclo-Ligase (FTHFCL), EC 6.3.3.2
   5-formyltetrahydrofolate(2-) + ATP => ADP + 5,10-Methenyltetrahydrofolate + hydrogenphosphate  (cytoplasm)
   Genes: WP_015644447.1 or N198_RS14750
   Rhea 10491; KEGG R02301; MetaNetX MNXR99668

23. GTP 7, 8-8, 9-Dihydrolase (r0120), EC 3.5.4.16
   GTP + Water => Formamidopyrimidine nucleoside triphosphate  (cytoplasm)
   Genes: N198_RS17180
   MetaNetX MNXR2834

24. Formamidopyrimidine Nucleoside Triphosphate 7, 8-8, 9-Dihydrolase (r0775), EC 3.5.4.16
   Formamidopyrimidine nucleoside triphosphate + Water => 2,5-Diaminopyrimidine nucleoside triphosphate + Formate + proton  (cytoplasm)
   Genes: N198_RS17180
   MetaNetX MNXR85297

25. GTP 7, 8-8, 9-Dihydrolase (r0777), EC 3.5.4.16
   2,5-Diaminopyrimidine nucleoside triphosphate => 2,5-Diamino-6-(5-triphosphoryl-3,4-trihydroxy-2-oxopentyl)- amino-4-oxopyrimidine  (cytoplasm)
   Genes: N198_RS17180
   MetaNetX MNXR74388

26. 2-Amino-4-Hydroxy-6- (Erythro-1, 2, 3-Trihydroxypropyl) Dihydropteridine Triphosphate 7, 8-8, 9-Dihydrolase (r0708), EC 3.5.4.16
   7,8-dihydroneopterin 3-triphosphate(4-) + Water => 2,5-Diamino-6-(5-triphosphoryl-3,4-trihydroxy-2-oxopentyl)- amino-4-oxopyrimidine  (cytoplasm)
   Genes: N198_RS17180
   MetaNetX MNXR74304

Genes: N198_RS17305, WP_015643881.1, 1321939.6.635_22.peg, 1321939.6.412_21.peg, 1321939.6.632.peg, N198_RS12875, 1321939.6.472_13.peg, 1321939.6.89_11_19.peg, 1321939.6.1013_7.peg, 1321939.6.218_7.peg, WP_015643816.1, WP_015644535.1, N198_RS15895, WP_015644447.1, N198_RS14750, N198_RS14135, WP_015643669.1, WP_015644482.1, 1321939.6.754.peg, N198_RS17870, N198_RS17180